Transport, extracellular in an organism or community that the file does not name
Subsystem of NT5005 (franciscozorrilla/melanie_screen_GEMs), a genome-scale metabolic model of an organism or community that the file does not name. It holds 36 reactions and 22 genes.
The model file names no subsystems; reactions are grouped by the subsystem or pathway that their identifiers have in BiGG, VMH, KEGG or MetaCyc, so a group may be only a fragment of its pathway.

1. 4 aminobutyrate reversible transport in via proton symport
   4-Aminobutanoate [extracellular space] + H+ [extracellular space] <-> 4-Aminobutanoate [cytosol] + H+ [cytosol]
   Genes: NZ_CP022413_2_2812

2. Acetaldehyde reversible transport
   Acetaldehyde [extracellular space] <-> Acetaldehyde [cytosol]
   Genes: none (spontaneous)

3. N-acetyl-D-mannosamine transport via PTS
   Phosphoenolpyruvate [cytosol] + N-Acetyl-D-mannosamine [extracellular space] -> N-Acetyl-D-mannosamine 6-phosphate [cytosol] + Pyruvate [cytosol]
   Genes: NZ_CP022413_2_1021 and NZ_CP022413_2_1022

4. N-acetylneuraminate proton symport
   N-Acetylneuraminate [extracellular space] + H+ [extracellular space] -> N-Acetylneuraminate [cytosol] + H+ [cytosol]

5. Acetate reversible transport via proton symport
   Acetate [extracellular space] + H+ [extracellular space] <-> Acetate [cytosol] + H+ [cytosol]

6. L alanine reversible transport via proton symport
   L-Alanine [extracellular space] + H+ [extracellular space] <-> L-Alanine [cytosol] + H+ [cytosol]
   Genes: NZ_CP022413_2_2839 or NZ_CP022413_2_324

7. Alanine-Sodium symporter
   L-Alanine [extracellular space] + Sodium [extracellular space] -> L-Alanine [cytosol] + Sodium [cytosol]
   Genes: NZ_CP022413_2_1014 or NZ_CP022413_2_2839

8. L arganine reversible transport via proton symport
   L-Arginine [extracellular space] + H+ [extracellular space] -> L-Arginine [cytosol] + H+ [cytosol]
   Genes: NZ_CP022413_2_2812

9. Benzoate transport (diffusion)
   Benzoate [extracellular space] <-> Benzoate [cytosol]
   Genes: none (spontaneous)

10. Lysine/Cadaverine antiporter
   1,5-Diaminopentane [cytosol] + H+ [extracellular space] + L-Lysine [extracellular space] -> H+ [cytosol] + L-Lysine [cytosol] + 1,5-Diaminopentane [extracellular space]

11. Choline transport via proton symport
   Choline [extracellular space] + H+ [extracellular space] <-> Choline [cytosol] + H+ [cytosol]
   Genes: NZ_CP022413_2_97

12. CO2 transporter via diffusion
   CO2 [extracellular space] <-> CO2 [cytosol]
   Genes: none (spontaneous)

13. CO transporter via diffusion
   Carbon monoxide [cytosol] <-> Carbon monoxide [extracellular space]

14. Deoxycytidine transport in via proton symport
   Deoxycytidine [extracellular space] + H+ [extracellular space] -> Deoxycytidine [cytosol] + H+ [cytosol]

15. Deoxyribose transport via ABC system
   ATP [cytosol] + H2O [cytosol] + Deoxyribose [extracellular space] -> ADP [cytosol] + H+ [cytosol] + Phosphate [cytosol] + Deoxyribose [cytosol]
   Genes: NZ_CP022413_2_1713 and NZ_CP022413_2_2727 and NZ_CP022413_2_369

16. Fructose transport via PEP:Pyr PTS (f6p generating)
   Phosphoenolpyruvate [cytosol] + D-Fructose [extracellular space] -> D-Fructose 6-phosphate [cytosol] + Pyruvate [cytosol]
   Genes: NZ_CP022413_2_1021 and NZ_CP022413_2_1022

17. D-glucose transport in via proton symport
   D-Glucose [extracellular space] + H+ [extracellular space] -> D-Glucose [cytosol] + H+ [cytosol]
   Genes: NZ_CP022413_2_2532

18. Glycolate transport via proton symport, reversible
   Glycolate [extracellular space] + H+ [extracellular space] <-> Glycolate [cytosol] + H+ [cytosol]

19. Glycine reversible transport via proton symport
   Glycine [extracellular space] + H+ [extracellular space] <-> Glycine [cytosol] + H+ [cytosol]
   Genes: NZ_CP022413_2_2839

20. Guanine reversible transport via proton symport
   Guanine [extracellular space] + H+ [extracellular space] -> Guanine [cytosol] + H+ [cytosol]
   Genes: NZ_CP022413_2_2782

21. H2O transport via diffusion
   H2O [extracellular space] <-> H2O [cytosol]
   Genes: none (spontaneous)

22. H2St
   Hydrogen sulfide [extracellular space] <-> Hydrogen sulfide [cytosol]
   Genes: none (spontaneous)

23. Hypoxanthine reversible transport via proton symport
   H+ [extracellular space] + Hypoxanthine [extracellular space] -> H+ [cytosol] + Hypoxanthine [cytosol]
   Genes: NZ_CP022413_2_2782

24. Potassium reversible transport  via proton symport
   H+ [extracellular space] + Potassium [extracellular space] -> H+ [cytosol] + Potassium [cytosol]
   Genes: NZ_CP022413_2_404 or NZ_CP022413_2_610 or (NZ_CP022413_2_404 and NZ_CP022413_2_566)

25. L lysine reversible transport via proton symport
   H+ [extracellular space] + L-Lysine [extracellular space] -> H+ [cytosol] + L-Lysine [cytosol]
   Genes: NZ_CP022413_2_2812

26. Maltopentaose transport via ABC system
   ATP [cytosol] + H2O [cytosol] + Maltopentaose [extracellular space] -> ADP [cytosol] + H+ [cytosol] + Maltopentaose [cytosol] + Phosphate [cytosol]
   Genes: NZ_CP022413_2_471 and NZ_CP022413_2_624

27. Maltotetraose transport via ABC system, EC 3.6.3
   ATP [cytosol] + H2O [cytosol] + Maltotetraose [extracellular space] -> ADP [cytosol] + H+ [cytosol] + Maltotetraose [cytosol] + Phosphate [cytosol]
   Genes: (NZ_CP022413_2_25 and NZ_CP022413_2_26) or (NZ_CP022413_2_471 and NZ_CP022413_2_624)

28. D mannose transport in via proton symport
   H+ [extracellular space] + D-Mannose [extracellular space] -> H+ [cytosol] + D-Mannose [cytosol]
   Genes: NZ_CP022413_2_2532

29. Sodium proton antiporter  HNA is 11
   Sodium [cytosol] + H+ [extracellular space] -> H+ [cytosol] + Sodium [extracellular space]
   Genes: NZ_CP022413_2_2381 or NZ_CP022413_2_2412

30. Sodium proton antiporter (H:NA is 1.5)
   2 Sodium [cytosol] + 3 H+ [extracellular space] -> 3 H+ [cytosol] + 2 Sodium [extracellular space]
   Genes: NZ_CP022413_2_438

31. Ammonia reversible transport
   Ammonium [extracellular space] <-> Ammonium [cytosol]
   Genes: none (spontaneous)

32. NO transport (diffusion)
   Nitric oxide [extracellular space] <-> Nitric oxide [cytosol]

33. O2 transport  diffusion
   O2 [extracellular space] <-> O2 [cytosol]
   Genes: none (spontaneous)

34. Putrescine/ornithine antiporter
   Ornithine [cytosol] + Putrescine [extracellular space] <-> Putrescine [cytosol] + Ornithine [extracellular space]
   Genes: NZ_CP022413_2_2812

35. Spermidine transport out via proton antiport
   Spermidine [cytosol] + H+ [extracellular space] -> H+ [cytosol] + Spermidine [extracellular space]

36. Urea transport via facilitate diffusion
   Urea [extracellular space] <-> Urea [cytosol]

Genes: NZ_CP022413_2_2812, NZ_CP022413_2_1021, NZ_CP022413_2_1022, NZ_CP022413_2_2839, NZ_CP022413_2_324, NZ_CP022413_2_1014, NZ_CP022413_2_97, NZ_CP022413_2_1713, NZ_CP022413_2_2727, NZ_CP022413_2_369, NZ_CP022413_2_2532, NZ_CP022413_2_2782, NZ_CP022413_2_404, NZ_CP022413_2_610, NZ_CP022413_2_566, NZ_CP022413_2_471, NZ_CP022413_2_624, NZ_CP022413_2_25, NZ_CP022413_2_26, NZ_CP022413_2_2381, NZ_CP022413_2_2412, NZ_CP022413_2_438